One subsystem of PlantCoreMetabolism v1.3.0 (NAMlab/PlantEd), a genome-scale metabolic model of an organism or community that the file does not name: 15 reactions.

- H+ + PYRUVATE + 2-OXOBUTANOATE -> 2-ACETO-2-HYDROXY-BUTYRATE + CARBON-DIOXIDE in the plastid. ACETOOHBUTSYN-RXN:Acetolactate synthase (EC 2.2.1.6), no gene assigned.
- H+ + 2-ACETO-2-HYDROXY-BUTYRATE + NADPH -> NADP + 1-KETO-2-METHYLVALERATE in the plastid. ACETOOHBUTREDUCTOISOM-RXN:Ketol-acid reductoisomerase (EC 1.1.1.86), no gene assigned.
- 1-KETO-2-METHYLVALERATE -> H2O + 2-KETO-3-METHYL-VALERATE in the plastid. DIHYDROXYMETVALDEHYDRAT-RXN:Dihydroxy-acid dehydratase (EC 4.2.1.9), no gene assigned.
- ILE + 2-KETOGLUTARATE <-> GLT + 2-KETO-3-METHYL-VALERATE in the plastid. BRANCHED-CHAINAMINOTRANSFERILEU-RXN:Branched-chain amino acid aminotransferase (EC 2.6.1.42), no gene assigned.
- 2-KETOGLUTARATE + ILE <-> GLT + 2-KETO-3-METHYL-VALERATE in the mitochondrion. BRANCHED-CHAINAMINOTRANSFERILEU-RXN:Branched-chain amino acid aminotransferase (EC 2.6.1.42), no gene assigned.
- PYRUVATE + H+ + 2-OXOBUTANOATE -> 2-ACETO-2-HYDROXY-BUTYRATE + CARBON-DIOXIDE in the plastid. ACETOOHBUTSYN-RXN:Acetolactate synthase (EC 2.2.1.6), no gene assigned.
- H+ + 2-ACETO-2-HYDROXY-BUTYRATE + NADPH -> 1-KETO-2-METHYLVALERATE + NADP in the plastid. ACETOOHBUTREDUCTOISOM-RXN:Ketol-acid reductoisomerase (EC 1.1.1.86), no gene assigned.
- 1-KETO-2-METHYLVALERATE -> 2-KETO-3-METHYL-VALERATE + H2O in the plastid. DIHYDROXYMETVALDEHYDRAT-RXN:Dihydroxy-acid dehydratase (EC 4.2.1.9), no gene assigned.
- ILE + 2-KETOGLUTARATE <-> GLT + 2-KETO-3-METHYL-VALERATE in the plastid. BRANCHED-CHAINAMINOTRANSFERILEU-RXN:Branched-chain amino acid aminotransferase (EC 2.6.1.42), no gene assigned.
- ILE + 2-KETOGLUTARATE <-> GLT + 2-KETO-3-METHYL-VALERATE in the mitochondrion. BRANCHED-CHAINAMINOTRANSFERILEU-RXN:Branched-chain amino acid aminotransferase (EC 2.6.1.42), no gene assigned.
- PYRUVATE + H+ + 2-OXOBUTANOATE -> 2-ACETO-2-HYDROXY-BUTYRATE + CARBON-DIOXIDE in the plastid. ACETOOHBUTSYN-RXN:Acetolactate synthase (EC 2.2.1.6), no gene assigned.
- H+ + 2-ACETO-2-HYDROXY-BUTYRATE + NADPH -> 1-KETO-2-METHYLVALERATE + NADP in the plastid. ACETOOHBUTREDUCTOISOM-RXN:Ketol-acid reductoisomerase (EC 1.1.1.86), no gene assigned.
- 1-KETO-2-METHYLVALERATE -> 2-KETO-3-METHYL-VALERATE + H2O in the plastid. DIHYDROXYMETVALDEHYDRAT-RXN:Dihydroxy-acid dehydratase (EC 4.2.1.9), no gene assigned.
- ILE + 2-KETOGLUTARATE <-> GLT + 2-KETO-3-METHYL-VALERATE in the plastid. BRANCHED-CHAINAMINOTRANSFERILEU-RXN:Branched-chain amino acid aminotransferase (EC 2.6.1.42), no gene assigned.
- ILE + 2-KETOGLUTARATE <-> GLT + 2-KETO-3-METHYL-VALERATE in the mitochondrion. BRANCHED-CHAINAMINOTRANSFERILEU-RXN:Branched-chain amino acid aminotransferase (EC 2.6.1.42), no gene assigned.

Subsystem: isoleucinebiosynthesisIV